# Phosphatidylcholine Biosynthesis PC(20:4(5Z,8Z,11Z,14Z)/22:1(13Z)) (SMP0014729, PW015600)

Organism: Homo sapiens
Category: Metabolite Pathway / Metabolic

## Description
Phosphatidylcholines (PC) are a class of phospholipids that incorporate a phosphocholine headgroup into a diacylglycerol backbone. They are the most abundant phospholipid in eukaryotic cell membranes and has both structural and signalling roles. In eukaryotes, there exist two phosphatidylcholine biosynthesis pathways: the Kennedy pathway and the methylation pathway. The Kennedy pathway begins with the direct phosphorylation of free choline into phosphocholine followed by conversion into CDP-choline and subsequently phosphatidylcholine. It is the major synthesis route in animals. The methylation pathway involves the 3 successive methylations of phosphatidylethanolamine to form phosphatidylcholine. The first reaction of the Kennedy pathway involves the cytosol-localized enzyme choline/ethanolamine kinase catalyzing the conversion of choline into phosphocholine. Second, choline-phosphate cytidylyltransferase, localized to the endoplasmic reticulum membrane, catalyzes the conversion of phosphocholine to CDP-choline. Last, choline/ethanolaminephosphotransferase catalyzes phosphatidylcholine biosynthesis from CDP-choline. It requires either magnesium or manganese ions as cofactors. A parallel Kennedy pathway forms phosphatidylethanolamine from ethanolamine - the only difference being a different enzyme, ethanolamine-phosphate cytidylyltransferase, catalyzing the second step. Phosphatidylethanolamine is also synthesized from phosphatidylserine in the mitochondrial membrane by phosphatidylserine decarboxylase. Phosphatidylethanolamine funnels into the methylation pathway in which phosphatidylethanolamine N-methyltransferase (PEMT) then catalyzes three sequential N-methylation steps to convert phosphatidylethanolamine to phosphatidylcholine. PEMT uses S-adenosyl-L-methionine as a methyl donor.

## Proteins
Phosphatidylethanolamine N-methyltransferase (PEMT, Q9UBM1); Phosphatidylserine decarboxylase proenzyme (PISD, Q9UG56); Ethanolamine-phosphate cytidylyltransferase (PCYT2, Q99447); Choline/ethanolaminephosphotransferase 1 (CEPT1, Q9Y6K0); Choline kinase alpha (CHKA, P35790); Choline-phosphate cytidylyltransferase A (PCYT1A, P49585)

## Metabolites
Adenosine diphosphate; Adenosine triphosphate; CDP-Choline; CDP-Ethanolamine; Carbon dioxide; Choline; Cytidine monophosphate; Cytidine triphosphate; DG(20:4(5Z,8Z,11Z,14Z)/22:1(13Z)/0:0); Ethanolamine; Hydrogen Ion; O-Phosphoethanolamine; PC(20:4(5Z,8Z,11Z,14Z)/22:1(13Z)); PE(20:4(5Z,8Z,11Z,14Z)/22:1(13Z)); PE-NMe(20:4(5Z,8Z,11Z,14Z)/22:1(13Z)); PE-NMe2(20:4(5Z,8Z,11Z,14Z)/22:1(13Z)); PS(20:4(5Z,8Z,11Z,14Z)/22:1(13Z)); Phosphorylcholine; Pyrophosphate; S-Adenosylhomocysteine; S-Adenosylmethionine

## Steps
1. PS(20:4(5Z,8Z,11Z,14Z)/22:1(13Z)) => PE(20:4(5Z,8Z,11Z,14Z)/22:1(13Z)) + Carbon dioxide; enzyme: Phosphatidylserine decarboxylase proenzyme (PISD)
2. PE(20:4(5Z,8Z,11Z,14Z)/22:1(13Z)) + S-Adenosylmethionine => S-Adenosylhomocysteine + PE-NMe(20:4(5Z,8Z,11Z,14Z)/22:1(13Z)); enzyme: Phosphatidylethanolamine N-methyltransferase (PEMT)
3. PE-NMe(20:4(5Z,8Z,11Z,14Z)/22:1(13Z)) + S-Adenosylmethionine => S-Adenosylhomocysteine + PE-NMe2(20:4(5Z,8Z,11Z,14Z)/22:1(13Z)); enzyme: Phosphatidylethanolamine N-methyltransferase (PEMT); EC 2.1.1.71
4. PE-NMe2(20:4(5Z,8Z,11Z,14Z)/22:1(13Z)) + S-Adenosylmethionine => S-Adenosylhomocysteine + PC(20:4(5Z,8Z,11Z,14Z)/22:1(13Z)); enzyme: Phosphatidylethanolamine N-methyltransferase (PEMT); EC 2.1.1.71
5. Ethanolamine + Adenosine triphosphate => Adenosine diphosphate + Hydrogen Ion + O-Phosphoethanolamine; enzyme: Choline kinase alpha (CHKA); EC 2.7.1.82
6. Cytidine triphosphate + O-Phosphoethanolamine => CDP-Ethanolamine + Pyrophosphate; enzyme: Ethanolamine-phosphate cytidylyltransferase (PCYT2); EC 2.7.7.14
7. CDP-Ethanolamine + DG(20:4(5Z,8Z,11Z,14Z)/22:1(13Z)/0:0) => Cytidine monophosphate + PE(20:4(5Z,8Z,11Z,14Z)/22:1(13Z)); enzyme: Choline/ethanolaminephosphotransferase 1 (CEPT1)
8. Choline + Adenosine triphosphate => Adenosine diphosphate + Phosphorylcholine; enzyme: Choline kinase alpha (CHKA)
9. Cytidine triphosphate + Phosphorylcholine => CDP-Choline + Pyrophosphate; enzyme: Choline-phosphate cytidylyltransferase A (PCYT1A); EC 2.7.7.15
10. DG(20:4(5Z,8Z,11Z,14Z)/22:1(13Z)/0:0) + CDP-Choline => Cytidine monophosphate + PC(20:4(5Z,8Z,11Z,14Z)/22:1(13Z)) + Hydrogen Ion; enzyme: Choline/ethanolaminephosphotransferase 1 (CEPT1)

## References
PMID 19915674, PMID 22791820, PMID 10893425, PMID 24387990, PMID 24387991, PMID 7918629, PMID 9083101, PMID 14702039